One subsystem of SRR9206088.asm1 (Gibbons-Lab/2021_microbiome_course_data), a genome-scale metabolic model of an organism or community that the file does not name: 16 reactions and 6 genes.
The model file names no subsystems; reactions are grouped by the subsystem or pathway that their identifiers have in BiGG, VMH, KEGG or MetaCyc, so a group may be only a fragment of its pathway.

1. Fatty acid  CoA ligase  tetradecenoate, EC 6.2.1.3
   ATP + Coenzyme A + Tetradecenoate (n-C14:1) -> AMP + Diphosphate + Tetradecenoyl-CoA (n-C14:1CoA)  (cytosol)
   Genes: k141_21_74 or k141_22_121 or k141_62_73

2. Fatty acid  CoA ligase  hexanoate
   ATP + Coenzyme A + Hexanoate (n-C6:0) -> AMP + Hexanoyl-CoA (n-C6:0CoA) + Diphosphate  (cytosol)
   Genes: k141_62_73

3. Malonyl-CoA Decarboxylase cytoplasmic, EC 4.1.1.9
   H+ + Malonyl CoA -> Acetyl-CoA + CO2  (cytosol)
   Genes: k141_44_104

4. Fatty acid synthase  n C80   lumped reaction, EC 2.3.1.85
   Acetyl-CoA + 8 H+ + 3 Malonyl CoA + 6 Nicotinamide adenine dinucleotide phosphate - reduced -> 3 CO2 + 4 Coenzyme A + 2 H2O + 6 Nicotinamide adenine dinucleotide phosphate + Octanoate (n-C8:0)  (cytosol)
   Genes: k141_58_57

5. Fatty acid synthase  n C100, EC 2.3.1.85
   3 H+ + Malonyl CoA + 2 Nicotinamide adenine dinucleotide phosphate - reduced + Octanoate (n-C8:0) -> CO2 + Coenzyme A + Decanoate (n-C10:0) + H2O + 2 Nicotinamide adenine dinucleotide phosphate  (cytosol)
   Genes: k141_58_57

6. Fatty acid synthase  n C120, EC 2.3.1.85
   Decanoate (n-C10:0) + 3 H+ + Malonyl CoA + 2 Nicotinamide adenine dinucleotide phosphate - reduced -> CO2 + Coenzyme A + Dodecanoate (n-C12:0) + H2O + 2 Nicotinamide adenine dinucleotide phosphate  (cytosol)
   Genes: k141_58_57

7. Fatty acid synthase  n C140, EC 2.3.1.85
   Dodecanoate (n-C12:0) + 3 H+ + Malonyl CoA + 2 Nicotinamide adenine dinucleotide phosphate - reduced -> CO2 + Coenzyme A + H2O + 2 Nicotinamide adenine dinucleotide phosphate + Tetradecanoate (n-C14:0)  (cytosol)
   Genes: k141_36_131 or k141_58_57

8. Fatty acid synthase  n C160, EC 2.3.1.85
   3 H+ + Malonyl CoA + 2 Nicotinamide adenine dinucleotide phosphate - reduced + Tetradecanoate (n-C14:0) -> CO2 + Coenzyme A + H2O + Hexadecanoate (n-C16:0) + 2 Nicotinamide adenine dinucleotide phosphate  (cytosol)
   Genes: k141_58_57

9. Fatty acid synthase  n C180, EC 2.3.1.85
   3 H+ + Hexadecanoate (n-C16:0) + Malonyl CoA + 2 Nicotinamide adenine dinucleotide phosphate - reduced -> CO2 + Coenzyme A + H2O + 2 Nicotinamide adenine dinucleotide phosphate + Octadecanoate (n-C18:0)  (cytosol)
   Genes: k141_58_57

10. Fatty acid oxidation (octadecanoate)
   ATP + 9 Coenzyme A + 8 Flavin adenine dinucleotide oxidized + 8 H2O + 8 Nicotinamide adenine dinucleotide + Octadecanoate (n-C18:0) -> 9 Acetyl-CoA + AMP + 8 Flavin adenine dinucleotide reduced + 8 H+ + 8 Nicotinamide adenine dinucleotide - reduced + Diphosphate  (cytosol)

11. Fatty acid synthase  n C181
   4 H+ + Hexadecanoate (n-C16:0) + Malonyl CoA + 3 Nicotinamide adenine dinucleotide phosphate - reduced + O2 -> CO2 + Coenzyme A + 3 H2O + 3 Nicotinamide adenine dinucleotide phosphate + Octadecenoate (n-C18:1)  (cytosol)
   Genes: k141_58_57

12. Fatty acid synthase  n C161
   4 H+ + Malonyl CoA + 3 Nicotinamide adenine dinucleotide phosphate - reduced + O2 + Tetradecanoate (n-C14:0) -> CO2 + Coenzyme A + 3 H2O + Hexadecenoate (n-C16:1) + 3 Nicotinamide adenine dinucleotide phosphate  (cytosol)
   Genes: k141_58_57

13. FAO11
   ATP + 8 Coenzyme A + 6 Flavin adenine dinucleotide oxidized + 7 H2O + Hexadecenoate (n-C16:1) + 7 Nicotinamide adenine dinucleotide -> 8 Acetyl-CoA + AMP + 6 Flavin adenine dinucleotide reduced + 7 H+ + 7 Nicotinamide adenine dinucleotide - reduced + Diphosphate  (cytosol)

14. Long-Chain-Fatty-Acid Coenzyme A Ligase
   ATP + Coenzyme A + Dodecanoate (n-C12:0) -> AMP + Dodecanoyl-CoA (n-C12:0CoA) + Diphosphate  (cytosol)
   Genes: k141_21_74 or k141_22_121 or k141_62_73

15. Fatty acid CoA thioesterase  pentanoate
   H2O + Pentanoyl-CoA -> Coenzyme A + H+ + Pentanoate  (cytosol)

16. Fatty acid  CoA ligase  pentanoate
   ATP + Coenzyme A + Pentanoate -> AMP + Diphosphate + Pentanoyl-CoA  (cytosol)
   Genes: k141_62_73

Genes: k141_21_74, k141_22_121, k141_62_73, k141_58_57, k141_36_131, k141_44_104

Subsystem: Fatty Acid Metabolism